# Cardiolipin Biosynthesis CL(20:3(11Z,14Z,17Z)/22:5(4Z,7Z,10Z,13Z,16Z)/18:4(6Z,9Z,12Z,15Z)/20:5(5Z,8Z,11Z,14Z,17Z)) (SMP0340235)

Organism: Mus musculus
Category: Metabolite Pathway / Metabolic

## Summary
Cardiolipin (CL) is an important component of the inner mitochondrial membrane where it constitutes about 20% of the total lipid composition. It is essential for the optimal function of numerous enzymes that are involved in mitochondrial energy metabolism (Wikipedia). Cardiolipin biosynthesis occurs mainly in the mitochondria, but there also exists an alternative synthesis route for CDP-diacylglycerol that takes place in the endoplasmic reticulum. This second route may supplement this pathway. All membrane-localized enzymes are coloured dark green in the image. First, dihydroxyacetone phosphate (or glycerone phosphate) from glycolysis is used by the cytosolic enzyme glycerol-3-phosphate dehydrogenase [NAD(+)] to synthesize sn-glycerol 3-phosphate. Second, the mitochondrial outer membrane enzyme glycerol-3-phosphate acyltransferase esterifies an acyl-group to the sn-1 position of sn-glycerol 3-phosphate to form 1-acyl-sn-glycerol 3-phosphate (lysophosphatidic acid or LPA). Third, the enzyme 1-acyl-sn-glycerol-3-phosphate acyltransferase converts LPA into phosphatidic acid (PA or 1,2-diacyl-sn-glycerol 3-phosphate) by esterifying an acyl-group to the sn-2 position of the glycerol backbone. PA is then transferred to the inner mitochondrial membrane to continue cardiolipin synthesis. Fourth, magnesium-dependent phosphatidate cytidylyltransferase catalyzes the conversion of PA into CDP-diacylglycerol. Fifth, CDP-diacylglycerol--glycerol-3-phosphate 3-phosphatidyltransferase synthesizes phosphatidylglycerophosphate (PGP). Sixth, phosphatidylglycerophosphatase and protein-tyrosine phosphatase dephosphorylates PGP to form phosphatidylglycerol (PG). Last, cardiolipin synthase catalyzes the synthesis of cardiolipin by transferring a phosphatidyl group from a second CDP-diacylglycerol to PG. It requires a divalent metal cation cofactor.

## Reactions among these elements
1. Dihydroxyacetone phosphate + NADH => Glycerol 3-phosphate + NAD; catalyst: Glycerol-3-phosphate dehydrogenase [NAD(+)], cytoplasmic (Gpd1)

## Proteins
Glycerol-3-phosphate dehydrogenase [NAD(+)], cytoplasmic (Gpd1, P13707); Glycerol-3-phosphate dehydrogenase [NAD(+)], cytoplasmic (Gpd1, Q5DTS5); 1-Acyl-sn-glycerol-3-phosphate acyltransferase epsilon (Agpat5, Q9D1E8); 1-acyl-sn-glycerol-3-phosphate acyltransferase epsilon (Agpat5, Q8CGN6); Phosphatidate cytidylyltransferase 2 (Cds2, Q99L43); Phosphatidate cytidylyltransferase 2 (Cds2, Q6NSU1); CDP-diacylglycerol--glycerol-3-phosphate 3-phosphatidyltransferase, mitochondrial (Pgs1, Q8BHF7); CDP-diacylglycerol--glycerol-3-phosphate 3-phosphatidyltransferase, mitochondrial (Pgs1, Q8R4R7); Phosphatidylglycerophosphatase and protein-tyrosine phosphatase 1 (Ptpmt1, Q66GT5); Phosphatidylglycerophosphatase and protein-tyrosine phosphatase 1 (Ptpmt1, Q9D622); Glycerol-3-phosphate acyltransferase; Cardiolipin synthase

## Genes in the diagram
Gpam, Crls1

## Metabolites
Coenzyme A; Cytidine monophosphate; Cytidine triphosphate; Dihydroxyacetone phosphate; Eicosatrienoyl-CoA; Glycerol 3-phosphate; Hydrogen Ion; NAD; NADH; Osbondoyl-CoA; PG(16:0/16:0); Phosphate; Pyrophosphate; Water

## References
PMID 3027100, PMID 3755721, PMID 3015943, PMID 1721057, PMID 16682971, PMID 16141072